Pathway: Ribosome - Lactobacillus delbrueckii subsp. bulgaricus ATCC 11842
KEGG pathway ldb03010
Organism: Lactobacillus delbrueckii subsp. bulgaricus ATCC 11842 (Prokaryotes > Bacteria > Bacilli > Lactobacillus)
Derived from the reference map by orthology, which does not show that the pathway is active here.
Class: Genetic Information Processing > Translation

## Genes
  rpsA (Ldb0851): 30S ribosomal protein S1 [K02945]
  rpsB (Ldb1345): 30S ribosomal protein S2 [K02967]
  rpsC (Ldb0402): 30S ribosomal protein S3 [K02982]
  rpsD (Ldb0722): 30S ribosomal protein S4 [K02986]
  rpsE (Ldb0413): 30S ribosomal protein S5 [K02988]
  rpsF (Ldb0007): 30S ribosomal protein S6 [K02990]
  rpsG (Ldb0393): 30S ribosomal protein S7 [K02992]
  rpsH (Ldb0410): 30S ribosomal protein S8 [K02994]
  rpsI (Ldb0429): 30S ribosomal protein S9 [K02996]
  rpsJ (Ldb0395): 30S ribosomal protein S10 [K02946]
  rpsK (Ldb0421): 30S ribosomal protein S11 [K02948]
  rpsL (Ldb0392): 30S ribosomal protein S12 [K02950]
  rpsM (Ldb0420): 30S ribosomal protein S13 [K02952]
  rpsN (Ldb0409): 30S ribosomal protein S14 [K02954]
  rpsO (Ldb0773): 30S ribosomal protein S15 [K02956]
  rpsP (Ldb1371): 30S ribosomal protein S16 [K02959]
  rpsQ (Ldb0405): 30S ribosomal protein S17 [K02961]
  rpsR (Ldb0009): 30S ribosomal protein S18 [K02963]
  rpsS (Ldb0400): 30S ribosomal protein S19 [K02965]
  rpsT (Ldb0772): 30S ribosomal protein S20 [K02968]
  rpsU (Ldb1255): 30S ribosomal protein S21 [K02970]
  rplA (Ldb1665): 50S Ribosomal protein L1 [K02863]
  rplB (Ldb0399): 50S ribosomal protein L2 [K02886]
  rplC (Ldb0396): 50S ribosomal protein L3 [K02906]
  rplD (Ldb0397): 50S ribosomal protein L4 [K02926]
  rplE (Ldb0408): 50S ribosomal protein L5 [K02931]
  rplF (Ldb0411): 50S ribosomal protein L6 [K02933]
  rplL (Ldb1657): 50S ribosomal protein L7/L12 [K02935]
  rplI (Ldb0011): 50S ribosomal protein L9 [K02939]
  rplJ (Ldb1658): 50S ribosomal protein L10 [K02864]
  rplK (Ldb1666): 50S ribosomal protein L11 [K02867]
  rplM (Ldb0428): 50S ribosomal protein L13 [K02871]
  rplN (Ldb0406): 50S ribosomal protein L14 [K02874]
  rplO (Ldb0415): 50S ribosomal protein L15 [K02876]
  rplP (Ldb0403): 50S ribosomal protein L16 [K02878]
  rplQ (Ldb0423): 50S ribosomal protein L17 [K02879]
  rplR (Ldb0412): 50S Ribosomal protein L18 [K02881]
  rplS (Ldb1364): 50S ribosomal protein L19 [K02884]
  rplT (Ldb1500): 50S ribosomal protein L20 [K02887]
  rplU (Ldb1431): 50S ribosomal protein L21 [K02888]
  rplV (Ldb0401): 50S ribosomal protein L22 [K02890]
  rplW (Ldb0398): 50S ribosomal protein L23 [K02892]
  rplX (Ldb0407): 50S ribosomal protein L24 [K02895]
  rpmA (Ldb1430): 50S ribosomal protein L27 [K02899]
  rpmB (Ldb1392): 50S ribosomal protein L28 [K02902]
  rpmC (Ldb0404): 50S ribosomal protein L29 [K02904]
  rpmD (Ldb0414): 50S Ribosomal protein L30 [K02907]
  rpmE (Ldb0356): 50S ribosomal protein L31 [K02909]
  rpmF (Ldb0822): 50S ribosomal protein L32 [K02911]
  rpmG1 (Ldb1482): 50S ribosomal protein L33 [K02913]
  rpmG2 (Ldb1669): 50S ribosomal protein L33 [K02913]
  rpmH (Ldb2218): 50S ribosomal protein L34 [K02914]
  rpmI (Ldb1501): 50S Ribosomal protein L35 [K02916]
  rpmJ (Ldb0419): 50S ribosomal protein L36 [K02919]
  rrnH-16S (Ldb2126): 16S ribosomal RNA [K01977]
  rrnI-16S (Ldb2140): 16S ribosomal RNA [K01977]
  rrnF-16S (Ldb1813): 16S ribosomal RNA [K01977]
  rrnB-16S (Ldb0798): 16S ribosomal RNA [K01977]
  rrnA-16S (Ldb0054): 16S ribosomal RNA [K01977]
  rrnC-16S (Ldb0927): 16S ribosomal RNA [K01977]
  rrnE-16S (Ldb1723): 16S ribosomal RNA [K01977]
  rrnG-16S (Ldb1879): 16S ribosomal RNA [K01977]
  rrnD-16S (Ldb1585): 16S ribosomal RNA [K01977]
  rrnH-23S (Ldb2125): 23S ribosomal RNA [K01980]
  rrnD-23S (Ldb1582): 23S ribosomal RNA [K01980]
  rrnE-23S (Ldb1722): 23S ribosomal RNA [K01980]
  rrnI-23S (Ldb2137): 23S ribosomal RNA [K01980]
  rrnB-23S (Ldb0801): 23S ribosomal RNA [K01980]
  rrnC-23S (Ldb0928): 23S ribosomal RNA [K01980]
  rrnF-23S (Ldb1812): 23S ribosomal RNA [K01980]
  rrnG-23S (Ldb1876): 23S ribosomal RNA [K01980]
  rrnA-23S (Ldb0055): 23S ribosomal RNA [K01980]
  rrnB-5S (Ldb0802): 5S ribosomal RNA [K01985]
  rrnF-5S (Ldb1811): 5S ribosomal RNA [K01985]
  rrnH-5S (Ldb2124): 5S ribosomal RNA [K01985]
  rrnG-5S (Ldb1875): 5S ribosomal RNA [K01985]
  rrnI-5S (Ldb2136): 5S ribosomal RNA [K01985]
  rrnC-5S (Ldb0929): 5S ribosomal RNA [K01985]
  rrnA-5S (Ldb0056): 5S ribosomal RNA [K01985]
  rrnE-5S (Ldb1721): 5S ribosomal RNA [K01985]
  rrnD-5S (Ldb1581): 5S ribosomal RNA [K01985]
